One subsystem of 28088.5 (emmamglass/ProbioticsAndWomensHealth), a genome-scale metabolic model of Legionella wadsworthii: 17 reactions and 28 genes.
The model file names no subsystems; reactions are grouped by the subsystem or pathway that their identifiers have in BiGG, VMH, KEGG or MetaCyc, so a group may be only a fragment of its pathway.
Identifiers like mdx:BTO20_16995 are KEGG genes, often of other species, which seem to stand in for this genome's matching genes.

- Pretyrosine + H+ => L-Phenylalanine + H2O + CO2 in the cytosol. L-Arogenate hydro-lyase (decarboxylating) (EC 4.2.1.51, 4.2.1.91), encoded by mdx:BTO20_16995 or bbe:BBR47_56430 or haa:A5892_18630 or lcj:NCTC11976_00096 or rac:RA876_13835 or bof:FQV39_19300 or ful:C4N20_13790 or alq:C7Y71_000395.
- D-Erythrose4-phosphate + H2O + Phosphoenolpyruvate => DAHP + Phosphate in the cytosol. Dahpsyn-Rxn.N (EC 2.5.1.54, 4.1.2.15), encoded by lcj:NCTC11976_00095 or lcj:NCTC11976_03046.
- DAHP => 5-Dehydroquinate + Phosphate in the cytosol. 3-Dehydroquinate-Synthase-Rxn.D (EC 4.2.3.4), encoded by lcj:NCTC11976_01676.
- 5-Dehydroquinate <=> 3-Dehydroshikimate + H2O in the cytosol. 3-DEHYDROQUINATE-DEHYDRATASE-RXN (EC 4.2.1.10), encoded by puv:PUV_21100 or lcj:NCTC11976_03282.
- NADP + Shikimate <=> NADPH + H+ + 3-Dehydroshikimate in the cytosol. Shikimate 5-Dehydrogenase (EC 1.1.1.25, 1.1.1.282), encoded by puv:PUV_21100 or lcj:NCTC11976_00351 or ptp:RCA23_c30470.
- Shikimate + ATP <=> ADP + H+ + 3-phosphoshikimate in the cytosol. ATP:shikimate 3-phosphotransferase (EC 2.7.1.71), encoded by lha:LHA_3172 or lcj:NCTC11976_01675 or llo:LLO_1636.
- 3-phosphoshikimate + Phosphoenolpyruvate => Phosphate + 5-O--1-Carboxyvinyl-3-phosphoshikimate in the cytosol. 3-Phosphoshikimate 1-Carboxyvinyltransferase (EC 2.5.1.19), encoded by llo:LLO_1800.
- 5-O--1-Carboxyvinyl-3-phosphoshikimate => Chorismate + Phosphate in the cytosol. Chorismate Synthase (EC 4.2.3.5), encoded by lsh:CAB17_07120.
- Chorismate => Prephenate in the cytosol. Chorismate Mutase (EC 5.4.99.5), encoded by lph:LPV_2867.
- Prephenate + H+ => Phenylpyruvate + H2O + CO2 in the cytosol. Prephenate Dehydratase (EC 4.2.1.51, 4.2.1.91), encoded by mdx:BTO20_16995 or bbe:BBR47_56430 or haa:A5892_18630 or lcj:NCTC11976_00096 or rac:RA876_13835 or bof:FQV39_19300 or ful:C4N20_13790 or alq:C7Y71_000395.
- L-Glutamine + Chorismate => Anthranilate + Pyruvate + L-Glutamate + H+ in the cytosol. ANS (EC 4.1.3.27), encoded by lcj:NCTC11976_02070 or lcj:NCTC11976_02757.
- Anthranilate + PRPP => PPi + H+ + N-5-phosphoribosyl-anthranilate in the cytosol. ANPRT (EC 2.4.2.18), encoded by lcj:NCTC11976_02758.
- N-5-phosphoribosyl-anthranilate <=> 1-(2-carboxyphenylamino)-1-deoxyribulose 5-phosphate in the cytosol. Pra Isomerase (EC 5.3.1.24), encoded by lcj:NCTC11976_01973.
- 1-(2-carboxyphenylamino)-1-deoxyribulose 5-phosphate + H+ => Indoleglycerol phosphate + H2O + CO2 in the cytosol. 1-(2-Carboxyphenylamino)-1-deoxy-D-ribulose-5-phosphate (EC 4.1.1.48), encoded by lcj:NCTC11976_02759.
- Indoleglycerol phosphate <=> indol + Glyceraldehyde3-phosphate in the cytosol. (1S,2R)-1-C-(Indol-3-Yl)Glycerol 3-Phosphate D-Glyceraldehyde-3-Phosphate-Lyase (EC 4.1.2.8, 4.2.1.20), encoded by lcj:NCTC11976_01975 or lcj:NCTC11976_01974.
- L-Serine + indol => L-Tryptophan + H2O in the cytosol. L-Serine hydro-lyase (adding indoleglycerol-phosphate) (EC 4.2.1.122, 4.2.1.20), encoded by lcj:NCTC11976_01975 or lcj:NCTC11976_01974.
- NH3 + Chorismate => H2O + Pyruvate + H+ + Anthranilate in the cytosol. Chorismate Pyruvate-Lyase (Amino-Accepting; Anthranilate-Forming) (EC 4.1.3.27), encoded by lcj:NCTC11976_02070 or lcj:NCTC11976_02757.

Genes: mdx:BTO20_16995, bbe:BBR47_56430, haa:A5892_18630, lcj:NCTC11976_00096, rac:RA876_13835, bof:FQV39_19300, ful:C4N20_13790, alq:C7Y71_000395, lcj:NCTC11976_02759, lsh:CAB17_07120, lcj:NCTC11976_00095, lcj:NCTC11976_03046, lph:LPV_2867, llo:LLO_1800, lcj:NCTC11976_01676, lcj:NCTC11976_02070, lcj:NCTC11976_02757, lha:LHA_3172, lcj:NCTC11976_01675, llo:LLO_1636, puv:PUV_21100, lcj:NCTC11976_03282, lcj:NCTC11976_00351, ptp:RCA23_c30470, lcj:NCTC11976_01975, lcj:NCTC11976_01974, lcj:NCTC11976_01973, lcj:NCTC11976_02758

Subsystem: Phenylalanine, tyrosine and tryptophan biosynthesis